Glucosinolate biosynthesis in Mycoplasma agalactiae
Subsystem of Path2Models BMID000000141788, a genome-scale metabolic model of Mycoplasma agalactiae. It holds 1 reaction.
The model assigns no subsystems; reactions are grouped by the KEGG pathway of their KEGG reaction, so a group may be only a fragment of its pathway. Arrows are two-way because the pipeline did not curate directions.

1. L-Valine:2-oxoglutarate aminotransferase, EC 2.6.1.42, 2.6.1.6
   3-methyl-2-oxobutanoate + L-glutamate ⇌ L-valine zwitterion + 2-oxoglutarate  (intracellular)
   KEGG R01214